EMBL GEMs Anaerotignum lactatifermentans DSM 14214: Transport, Outer Membrane
Organism: Anaerotignum lactatifermentans DSM 14214
3 reactions and 1 gene.
The model file names no subsystems; reactions are grouped by the subsystem or pathway that their identifiers have in BiGG, VMH, KEGG or MetaCyc, so a group may be only a fragment of its pathway.

1. 3-methylbutanoic acid transport via diffusion (extracellular to periplasm) (3MBtex)
   3-Methylbutanoic acid [extracellular space] <-> 3-Methylbutanoic acid [periplasm]

2. Guanine transport via diffusion (extracellular to periplasm) (GUAtex)
   Guanine [extracellular space] <-> Guanine [periplasm]

3. 4-hydroxyphenylacetate transport via diffusion (extracellular to periplasm) (HPAtex)
   4-Hydroxyphenylacetate [extracellular space] <-> 4-Hydroxyphenylacetate [periplasm]
   Genes: WP_072852043.1